91892.16 (emmamglass/PATHGENN), a genome-scale metabolic model of Legionella pneumophila subsp. fraseri: subsystems with one or two reactions
The model file names no subsystems; reactions are grouped by the subsystem or pathway that their identifiers have in BiGG, VMH, KEGG or MetaCyc, so a group may be only a fragment of its pathway.
Gene identifiers with a prefix, such as lpn:lpg2355, appear to be sequence matches in KEGG and can belong to other species.

1. Acrylamidase, EC 3.5.1.4
   Acrylamide + H2O => NH3 + Acrylate  (cytosol)
   Genes: lpn:lpg2355 or lagg:B0E33_10030 or lpn:lpg2852
2. NIT2 (NITRILASE 2), EC 3.5.5.1
   NH3 + PACT => Benzyl cyanide + 2 H2O + H+  (cytosol)
   Genes: dar:Daro_3329
Subsystem: Styrene degradation

1. (S)-3-Hydroxybutanoyl-CoA:NADP+ oxidoreductase, EC 1.1.1.157, 1.1.1.36
   3-Hydroxybutanoyl-CoA + NADP <=> Acetoacetyl-CoA + NADPH + H+  (cytosol)
   Genes: lph:LPV_2235
Subsystem: acetyl-CoA fermentation to butanoate II

1. Alcohol:Nad+ Oxidoreductase, EC 1.1.1.1
   (2-Naphthyl)methanol + NAD <=> 2-Naphthaldehyde + NADH + H+  (cytosol)
   Genes: lph:LPV_2819 or reh:H16_B1699 or paej:H70737_30070 or efq:DR75_2149 or ret:RHE_CH02884
2. 1-Hydroxymethylnaphthalene:Nad+ Oxidoreductase, EC 1.1.1.1
   1-Naphthalenemethanol + NAD <=> 1-Naphthaldehyde + NADH + H+  (cytosol)
   Genes: lph:LPV_2819 or reh:H16_B1699 or paej:H70737_30070 or efq:DR75_2149 or ret:RHE_CH02884
Subsystem: Naphthalene degradation

1. Retinol Dehydrogenase, EC 1.1.1.1, 1.1.1.105
   Retinol + NAD <=> Retinal + NADH + H+  (cytosol)
   Genes: lph:LPV_2819 or reh:H16_B1699 or paej:H70737_30070 or efq:DR75_2149 or ret:RHE_CH02884
Subsystem: Retinol metabolism

1. S-Adenosyl-L-Methionine:Dtdp-3-Amino-3,4,6-Trideoxy-Alpha-D-Glucopyranose 3-N,N-Dimethyltransferase, EC 2.1.1.234
   dTDP-3-amino-3,4,6-trideoxy-alpha-D-glucose + 2 S-Adenosyl-L-methionine => dTDP-alpha-D-desosamine + 2 S-Adenosyl-homocysteine + 2 H+  (cytosol)
   Genes: acti:UA75_17810
2. Dtdp-3-Amino-3,4,6-Trideoxy-D-Glucose:2-Oxoglutarate Aminotransferase, EC 2.6.1.-
   dTDP-3-oxo-4,6-dideoxy-D-glucose + L-Glutamate <=> dTDP-3-amino-3,4,6-trideoxy-D-glucose + 2-Oxoglutarate  (cytosol)
   Genes: ahg:AHOG_15460
Subsystem: Polyketide sugar unit biosynthesis

1. Estrone 3-sulfate sulfohydrolase, EC 3.1.6.1, 3.1.6.2
   Estrone 3-sulfate + H2O => Estrone + Sulfate + H+  (cytosol)
   Genes: meku:HUW50_24125 or dys:G7050_15260
Subsystem: Steroid hormone biosynthesis

1. octanoyl-[acp]:protein N6-octanoyltransferase, EC 2.3.1.181
   Apoprotein + Octanoyl-ACP <=> Protein N6-(octanoyl)lysine + H+ + ACP  (cytosol)
   Genes: lph:LPV_1644
Subsystem: Lipoic acid metabolism

1. L-ascorbate 6-phosphate lactonase, EC 3.1.1.-
   L-Ascorbate 6-phosphate + H2O <=> 3-keto-L-gulonate-6-phosphate  (cytosol)
   Genes: saci:Sinac_5692
2. D-Glucuronolactone:NAD+ oxidoreductase, EC 1.2.1.3
   Glucurone + 2 H2O + NAD <=> D-Glucarate + NADH + 3 H+  (cytosol)
   Genes: bxe:Bxe_A0172 or lpf:lpl1304
Subsystem: Ascorbate and aldarate metabolism

1. Carbonic acid hydro-lyase, EC 4.2.1.1
   H+ + H2CO3 <=> H2O + CO2  (cytosol)
   Genes: rhoz:GXP67_11115 or alg:AQULUS_11450 or lph:LPV_2833 or lpn:lpg0697 or lph:LPV_2446
Subsystem: cyanate degradation

1. GDPmannose:dolichyl-phosphate O-beta-D-mannosyltransferase, EC 2.4.1.83
   GDP-mannose + Dolichyl phosphate + H+ <=> Dolichyl phosphate D-mannose + GDP  (cytosol)
   Genes: nlc:EBAPG3_000915 or lsh:CAB17_08195 or gph:GEMMAAP_07565
Subsystem: N-Glycan biosynthesis

1. Cmp-3-Deoxy-D-Manno-Oct-2-Ulosonate:(Kdo)2-Lipid Iva 3-Deoxy-D-Manno-Oct-2-Ulosonate Transferase [(2->8) Glycosidic Bond-Forming], EC 2.4.99.14
   CMP-KDO + kdo2-lipid iva <=> Kdo3-lipid IVA + CMP + H+  (cytosol)
   Genes: hhl:Halha_2401 or lpf:lpl2261
Subsystem: Kdo transfer to lipid IVA III (Chlamydia)

1. Pyruvate Dehydrogenase, EC 1.2.1.-, 1.2.1.M10, 1.2.4.1
   NAD + CoA + Pyruvate <=> NADH + CO2 + Acetyl-CoA  (cytosol)
   Genes: lpc:LPC_0980 or tfr:BR63_11035 or crs:FQB35_02735 or lpc:LPC_0922 or lpn:lpg1559 or dor:Desor_4331 or lph:LPV_1634 or lpn:lpg1504 or lpc:LPC_0982
Subsystem: pyruvate fermentation to acetate and lactate I

1. ATP:molybdopterin adenylyltransferase, EC 2.7.7.75
   Molybdopterin + ATP <=> 5'-O-{[({[(5aR,8R,9aR)-2-amino-4-oxo-6-sulfanyl-7-sulfido-3,5,5a,8,9a,10-hexahydro-4H-pyrano[3,2-g]pteridin-8-yl]methoxy}phosphinato)oxy]phosphinato}adenosine + PPi  (cytosol)
   Genes: bbay:A4V04_07180 or rpne:NCTC8284_03738
2. Adenylyl-Molybdopterin:Molybdate Molybdate Transferase (Amp-Forming), EC 2.10.1.1
   Molybdate + 5'-O-{[({[(5aR,8R,9aR)-2-amino-4-oxo-6-sulfanyl-7-sulfido-3,5,5a,8,9a,10-hexahydro-4H-pyrano[3,2-g]pteridin-8-yl]methoxy}phosphinato)oxy]phosphinato}adenosine + H+ <=> Mo-molybdopterin + H2O + AMP  (cytosol)
   Genes: aai:AARI_04680 or iva:Isova_2221
Subsystem: molybdenum cofactor biosynthesis

1. Propionate--Coa Ligase, EC 6.2.1.1, 6.2.1.17
   ATP + CoA + Propionate => PPi + AMP + H+ + Propionyl-CoA  (cytosol)
   Genes: lpo:LPO_0135 or lok:Loa_02491
Subsystem: beta-alanine biosynthesis II

1. Udp-N-Acetyl-D-Glucosamine:Undecaprenyl-Phosphate N-Acetyl-D-Glucosamine Phosphotransferase, EC 2.7.8.33
   Undecaprenylphosphate + UDP-N-acetylglucosamine <=> Undecaprenyl diphospho N-acetyl-glucosamine + UMP  (cytosol)
   Genes: gur:Gura_3046 or sat:SYN_02669 or dti:Desti_2538
Subsystem: enterobacterial common antigen biosynthesis

1. O3-Acetyl-L-serine acetate-lyase (adding hydrogen sulfide), EC 2.5.1.47
   O-Acetyl-L-serine + Selenide <=> Selenocysteine + Acetate  (cytosol)
   Genes: pfla:Pflav_073950 or lpc:LPC_3266
Subsystem: superpathway of seleno-compound metabolism

1. 2-Oxoglutarate dehydrogenase complex, EC 1.2.1.M9, 1.2.4.2, 1.8.1.4
   NAD + CoA + 2-Oxoglutarate <=> NADH + CO2 + Succinyl-CoA  (cytosol)
   Genes: tfr:BR63_11035 or lpn:lpg0532 or crs:FQB35_02735 or lpn:lpg0533 or lph:LPV_1634
Subsystem: superpathway of cytosolic glycolysis (plants), pyruvate dehydrogenase and TCA cycle

1. 1-deoxy-1-imino-D-erythrose 4-phosphate synthase, EC 2.2.1.1
   ribose-5-phosphate + Aminofructose 6-phosphate <=> Iminoerythrose 4-phosphate + Sedoheptulose7-phosphate  (cytosol)
   Genes: lpn:lpg0139
Subsystem: Biosynthesis of ansamycins

1. Transketolase, Putative, EC 2.2.1.1
   D-fructose-6-phosphate + Glyceraldehyde3-phosphate <=> D-Erythrose4-phosphate + D-Xylulose5-phosphate  (cytosol)
   Genes: lpn:lpg0139
2. Sedoheptulose 1,7-Bisphosphate D-Glyceraldehyde-3-Phosphate-Lyase, EC 4.1.2.-, 4.1.2.13
   Glycerone-phosphate + D-Erythrose4-phosphate <=> Sedoheptulose 1,7-bisphosphate  (cytosol)
   Genes: lph:LPV_0572
Subsystem: Carbon fixation in photosynthetic organisms

1. Farnesyl-diphosphate farnesyltransferase, EC 2.5.1.21
   NADPH + 2 Farnesyldiphosphate => NADP + 2 PPi + H+ + Supraene  (cytosol)
   Genes: ccx:COCOR_05517
Subsystem: superpathway of ergosterol biosynthesis I

1. Glu-Trna(Gln):L-Glutamine Amido-Ligase(Adp-Forming), EC 6.3.5.7
   Glu-tRNA(Gln) + H2O + ATP + L-Glutamine <=> Gln-tRNA(Gln) + ADP + Phosphate + L-Glutamate + H+  (cytosol)
   Genes: lpn:lpg1737 or lpo:LPO_1775 or lph:LPV_2003
2. Asp-tRNA(Asn):L-glutamine amido-ligase (ADP-forming), EC 6.3.5.6
   Asn-tRNA(Asn) + ADP + Phosphate + L-Glutamate + 2 H+ <=> Asp-tRNA(Asn) + H2O + ATP + L-Glutamine  (cytosol)
   Genes: lpn:lpg1737 or lpo:LPO_1775 or lph:LPV_2003
Subsystem: Aminoacyl-tRNA biosynthesis

1. rxn11537, EC 2.1.1.-
   Juvenile hormone III acid + S-Adenosyl-L-methionine <=> Juvenile hormone III + S-Adenosyl-homocysteine  (cytosol)
   Genes: lha:LHA_0531
Subsystem: Insect hormone biosynthesis

1. Phosphoenolpyruvate:glycerone phosphotransferase, EC 2.7.1.121
   Glycerone + Phosphoenolpyruvate => Pyruvate + Glycerone-phosphate  (cytosol)
   Genes: cug:C1N91_08300
Subsystem: glycerol degradation V

1. rxn03327, EC 1.21.3.1
   ACV + O2 => Isopenicillin N + 2 H2O  (cytosol)
   Genes: sclf:BB341_07795
Subsystem: Penicillin and cephalosporin biosynthesis

1. Plasmanylcholine 2-acylhydrolase, EC 3.1.1.4
   1-Radyl-2-acyl-sn-glycero-3-phosphocholine + H2O <=> 1-Alkyl-sn-glycero-3-phosphocholine + Carboxylic acid + H+  (cytosol)
   Genes: sku:Sulku_2659 or ome:OLMES_3852
2. Plasmenylethanolamine 2-acylhydrolase, EC 3.1.1.4
   Plasmenylethanolamine + H2O <=> 1-Alkenylglycerophosphoethanolamine + Carboxylic acid + H+  (cytosol)
   Genes: sku:Sulku_2659 or ome:OLMES_3852
Subsystem: Ether lipid metabolism

1. Phosphonoacetate phosphonohydrolase, EC 3.11.1.2
   Fosfonet + H2O => Phosphate + Acetate + H+  (cytosol)
   Genes: smaz:LH19_15825
Subsystem: Phosphonate and phosphinate metabolism

1. R06458
   5 L-methylmalonyl-CoA + 5 NADPH + 11 H+ + Malonyl-CoA => 10-Deoxymethynolide + 2 H2O + 5 NADP + 6 CoA + 6 CO2  (cytosol)
   Genes: ag:AAC69329
2. R06459
   5 NADPH + 12 H+ + Malonyl-CoA + 6 L-methylmalonyl-CoA => Narbonolide + 2 H2O + 5 NADP + 7 CoA + 7 CO2  (cytosol)
   Genes: ag:AAC69329
Subsystem: Biosynthesis of 12-, 14- and 16-membered macrolides

1. R05506, EC 2.3.1.-, 2.3.1.16
   Benzoyl acetyl-CoA + CoA <=> Benzoyl-CoA + Acetyl-CoA  (cytosol)
   Genes: lpf:lpl1306
Subsystem: Ethylbenzene degradation

1. S-sulfanylglutathione:oxygen oxidoreductase, EC 1.13.11.18
   S-Sulfanylglutathione + H2O + O2 => GSH + H+ + Sulfite  (cytosol)
   Genes: lss:NCTC12082_00079
Subsystem: sulfide oxidation III (persulfide dioxygenase)

1. Atech2, EC 4.2.1.119, 4.2.1.17, 4.2.1.55
   3-Hydroxybutanoyl-CoA <=> H2O + Crotonyl-CoA  (cytosol)
   Genes: dex:HWD60_13890 or lpm:LP6_0860
Subsystem: unsaturated, even numbered fatty acid beta-oxidation

1. Cholesterol:Nad+ 3-Oxidoreductase, EC 1.1.1.145, 5.3.3.1
   Cholesterol + NAD <=> Cholestenone + NADH + H+  (cytosol)
   Genes: mdx:BTO20_08365
Subsystem: Steroid degradation

1. Atp:3'-Dephospho-Coa 5-Triphosphoribosyltransferase, EC 2.4.2.52, 2.7.8.25
   ATP + Dephospho-CoA <=> 2'-(5''-triphosphoribosyl)-3'-dephospho-CoA + Adenine  (cytosol)
   Genes: lpn:lpg2430
Subsystem: citrate lyase activation

1. S-Methyl-5'-Thioadenosine Amidohydrolase, EC 3.5.4.31
   5-Methylthioadenosine + H2O + H+ <=> 5'-Deoxy-5'-methylthioinosine + NH3  (cytosol)
   Genes: euu:ADJ67_05330
Subsystem: S-methyl-5'-thioadenosine degradation III

1. 3-Ketolactose Hydrolase, EC 3.2.1.23
   3-Ketolactose + H2O <=> 3-Keto-beta-D-galactose + beta-D-Glucose  (cytosol)
   Genes: kpnk:BN49_2708
Subsystem: lactose degradation II

1. D-Arabinose-5-Phosphate Aldose-Ketose-Isomerase, EC 5.3.1.13
   D-Ribulose5-phosphate <=> D-Arabinose5-phosphate  (cytosol)
   Genes: lpn:lpg0840 or vfu:vfu_A00738
Subsystem: superpathway of (Kdo)2-lipid A biosynthesis

1. Acyl-Coa:Sn-Glycerol-3-Phosphate 1-O-Acyltransferase, EC 2.3.1.15
   strcoa + Glycerol-3-phosphate <=> 1-octadecanoyl-sn-glycerol 3-phosphate + CoA  (cytosol)
Subsystem: superpathway of phospholipid biosynthesis I (bacteria)

1. RXN-8926
   Isobutyryl-CoA + 3 H2O + H+ + 2 Malonyl-acyl-carrierprotein- <=> (E)-8-methyl-6-nonenoate + 4 O2 + CoA + 2 ACP  (cytosol)
2. rxn41088_c
   9 NADPH + 8 H+ + Isobutyryl-CoA + 2 Malonyl-acyl-carrierprotein- <=> 5 H2O + 9 NADP + CoA + 2 ACP + (E)-8-methyl-6-nonenoate  (cytosol)
Subsystem: capsaicin biosynthesis

1. RXN-9458.ce
   2 Fe2+ [extracellular] <=> 2 Fe2+ [cytosol]
Subsystem: iron reduction and absorption

1. 4-Methyl-2-Oxopentanoate:Nad+ Oxidoreductase (Coa-Mehtylpropanoylating), EC 1.2.1.25
   NAD + CoA + 4MOP <=> Isovaleryl-CoA + NADH + CO2  (cytosol)
Subsystem: L-leucine degradation I

1. Dihydrodipicolinic Acid Synthase, EC 4.2.1.52
   Pyruvate + L-Aspartate4-semialdehyde => 2 H2O + H+ + Dihydrodipicolinate  (cytosol)
Subsystem: L-lysine biosynthesis I

1. SULFITE-REDUCTASE-FERREDOXIN-RXN, EC 1.8.7.1
   6 Oxidized-ferredoxins + 3 H2O + H2S <=> 6 Reduced-ferredoxins + 6 H+ + Sulfite  (cytosol)
Subsystem: assimilatory sulfate reduction II